One subsystem of 1392476.3 (emmamglass/PATHGENN), a genome-scale metabolic model of Staphylococcus aureus subsp. aureus 6850: 16 reactions and 20 genes.
The model file names no subsystems; reactions are grouped by the subsystem or pathway that their identifiers have in BiGG, VMH, KEGG or MetaCyc, so a group may be only a fragment of its pathway.
Identifiers like saue:RSAU_001005 are KEGG genes, often of other species, which seem to stand in for this genome's matching genes.

1. Glycerophosphodiester phosphodiesterase (Glycerophosphoethanolamine), EC 3.1.4.2, 3.1.4.46
   Glycerophosphoethanolamine + H2O → Glycerol-3-phosphate + Aminoethanol + H+  (cytosol)
   Genes: saue:RSAU_001005 or saue:RSAU_000172 or sux:SAEMRSA15_01860 or suu:M013TW_1733 or saue:RSAU_000836 or bcf:bcf_13095

2. CTP:sn-glycerol-3-phosphate cytidylyltransferase, EC 2.7.7.39
   CTP + Glycerol-3-phosphate ⇌ CDPglycerol + PPi  (cytosol)
   Genes: sau:SA0597

3. RXN-6841, EC 1.1.5.3, 1.1.99.5
   FAD + Glycerol-3-phosphate ⇌ Glycerone-phosphate + FADH2  (cytosol)
   Genes: saue:RSAU_001184

4. 1.1.1.8-RXN, EC 1.1.1.94
   NAD + Glycerol-3-phosphate ⇌ NADH + H+ + Glycerone-phosphate  (cytosol)
   Genes: saue:RSAU_001344

5. Glycerol-3-Phosphate Dehydrogenase (Nad(P)+)-(Nadp), EC 1.1.1.94
   NADP + Glycerol-3-phosphate ⇌ NADPH + H+ + Glycerone-phosphate  (cytosol)
   Genes: saue:RSAU_001344

6. Phosphatidylglycerol cholinephosphohydrolase, EC 3.1.4.3
   Phosphatidylglycerol + H2O ⇌ H+ + Glycerol-3-phosphate + 1,2-Diacyl-sn-glycerol  (cytosol)
   Genes: sac:SACOL2003

7. Geranylgeranyl Diphosphate:Sn-Glyceryl Phosphate Geranylgeranyltransferase, EC 2.5.1.41
   Glycerol-3-phosphate + Geranylgeranyl diphosphate → sn-3-O-(Geranylgeranyl)glycerol 1-phosphate + PPi + H+  (cytosol)
   Genes: mez:Mtc_2486

8. CDPdiacylglycerol:sn-glycerol-3-phosphate 3-phosphatidyltransferase, EC 2.7.8.5
   Glycerol-3-phosphate + CDP-diacylglycerol ⇌ CMP + H+ + Phosphatidylglycerophosphate  (cytosol)
   Genes: sau:SA1126

9. Phosphatidylglycerophosphate phosphohydrolase, EC 3.1.3.27
   Phosphatidylglycerophosphate + H2O ⇌ Phosphatidylglycerol + Phosphate  (cytosol)
   Genes: pit:PIN17_A0288

10. cardiolipin synthase, EC 2.7.8.-
   2 Phosphatidylglycerol ⇌ Cardiolipin + Glycerol  (cytosol)
   Genes: saue:RSAU_001927 or saue:RSAU_001205

11. Phosphatidylethanolamine Ethanolaminephosphohydrolase, EC 3.1.4.3
   H2O + Phosphatidylethanolamine ⇌ Phosphoethanolamine + H+ + 1,2-Diacyl-sn-glycerol  (cytosol)
   Genes: sac:SACOL2003

12. Phosphatidylethanolamine phosphatidohydrolase, EC 3.1.4.4
   H2O + Phosphatidylethanolamine ⇌ H+ + Aminoethanol + 1,2-diacyl-sn-glycerol 3-phosphate  (cytosol)
   Genes: tbd:Tbd_1474

13. CTP:phosphatidate cytidyltransferase, EC 2.7.7.41
   CTP + 1,2-diacyl-sn-glycerol 3-phosphate ⇌ CDP-diacylglycerol + PPi  (cytosol)
   Genes: sau:SA1104

14. Phosphatidylcholine phosphatidohydrolase, EC 3.1.4.4
   Lecithin + H2O ⇌ H+ + Choline + 1,2-diacyl-sn-glycerol 3-phosphate  (cytosol)
   Genes: tbd:Tbd_1474

15. Sn-Glycero-3-Phosphocholine Glycerophosphohydrolase, EC 3.1.4.2, 3.1.4.46
   Glycerophosphocholine + H2O → Choline + H+ + Glycerol-3-phosphate  (cytosol)
   Genes: saue:RSAU_001005 or saue:RSAU_000172 or sux:SAEMRSA15_01860 or suu:M013TW_1733 or saue:RSAU_000836 or bcf:bcf_13095

16. Phsophatidyl-L-serine carboxy-lyase, EC 4.1.1.65
   ps_BS + H+ ⇌ Phosphatidylethanolamine + CO2  (cytosol)
   Genes: lbl:LBL_1850 or lst:LSS_02669 or tth:TT_C0815

Subsystem: Glycerophospholipid metabolism